# Carbapenem biosynthesis - Hydrogenobaculum sp. HO
KEGG pathway hho00332
Organism: Hydrogenobaculum sp. HO (Prokaryotes > Bacteria > Aquificota > Hydrogenobaculum)
The steps and any description are KEGG's general ones. This genome's genes are matched to them by orthology.
Class: Metabolism > Biosynthesis of other secondary metabolites

Reactions
* L-Glutamate => L-Glutamyl 5-phosphate. ATP + L-Glutamate <=> ADP + L-Glutamyl 5-phosphate (R00239, EC 2.7.2.11). Catalysed by glutamate 5-kinase: HydHO_0452.
* L-Glutamyl 5-phosphate => L-Glutamate 5-semialdehyde. L-Glutamate 5-semialdehyde + Orthophosphate + NADP+ <=> L-Glutamyl 5-phosphate + NADPH + H+ (R03313, EC 1.2.1.41). Catalysed by glutamate-5-semialdehyde dehydrogenase: HydHO_0678.
